Phenylalanine metabolism - Mannheimia haemolytica 89010807N lktA-
KEGG pathway mhay00360
Organism: Mannheimia haemolytica 89010807N lktA- (Prokaryotes > Bacteria > other Gammaproteobacteria > Mannheimia)
Projected from a reference pathway through KEGG orthologs, so not all of it need apply to this organism.
Class: Metabolism > Amino acid metabolism

Reactions
Phenylpyruvate <=> L-Phenylalanine. L-Phenylalanine + 2-Oxoglutarate <=> Phenylpyruvate + L-Glutamate (R00694, EC 2.6.1.1, 2.6.1.9). Catalysed by aspartate aminotransferase: VK67_06935; histidinol-phosphate aminotransferase: VK67_02310, VK67_07785.
